One subsystem of Path2Models BMID000000140395, a genome-scale metabolic model of Xylanimonas cellulosilytica (strain DSM 15894 / CECT 5975 / LMG 20990 / XIL07): 29 reactions and 57 genes.
The model assigns no subsystems; reactions are grouped by the KEGG pathway of their KEGG reaction, so a group may be only a fragment of its pathway. Arrows are two-way because the pipeline did not curate directions.

1. L-serine hydro-lyase (adding homocysteine; L-cystathionine-forming), EC 4.2.1.22
   H2O + L-cystathionine dizwitterion <=> homocysteine zwitterion + L-serine  (intracellular)
   Genes: Xcel_2671 or MetaCyc_GHA2_1135_MONOMER or MetaCyc_GHA2_2720_MONOMER

2. Trimethylaminoacetate:L-homosysteine S-methyltransferase, EC 2.1.1.5
   homocysteine zwitterion + betaine <=> N,N-dimethylglycine zwitterion + L-methionine zwitterion  (intracellular)
   Genes: Xcel_1840 or Xcel_1940

3. O-phospho-L-serine phosphohydrolase, EC 3.1.3.2, 3.1.3.26, 3.1.3.3, 3.1.3.8
   H2O + O-phospho-L-serine <=> L-serine + phosphate  (intracellular)
   Genes: Xcel_1419 or MetaCyc_GHA2_1448_MONOMER

4. 5,10-Methylenetetrahydrofolate:glycine hydroxymethyltransferase, EC 2.1.2.1
   (6R)-5,10-methylenetetrahydrofolate + H2O + glycine <=> L-serine + (6S)-5,6,7,8-tetrahydrofolate  (intracellular)
   Genes: Xcel_0754 or Xcel_0045 or MetaCyc_GHA2_771_MONOMER

5. L-serine ammonia-lyase, EC 4.2.1.13, 4.3.1.15, 4.3.1.17, 4.3.1.19
   NH4(+) + pyruvate <=> L-serine  (intracellular)
   Genes: Xcel_2636

6. L-serine hydro-lyase [adding 1-C-(indol-3-yl)glycerol 3-phosphate; L-tryptophan and glyceraldehyde-3-phosphate-forming], EC 4.2.1.20
   H2O + D-glyceraldehyde 3-phosphate + L-tryptophan zwitterion <=> L-serine + (1S,2R)-1-C-(indol-3-yl)glycerol 3-phosphate(2-)  (intracellular)
   Genes: Xcel_1500 or Xcel_1501 or MetaCyc_GHA2_1530_MONOMER or MetaCyc_GHA2_1531_MONOMER

7. L-serine hydro-lyase (adding hydrogen sulfide, L-cysteine-forming), EC 4.2.1.22, 4.4.1.1
   H2O + L-cysteine zwitterion <=> H(+) + L-serine + hydrogen sulfide  (intracellular)
   Genes: Xcel_2671

8. L-Serine:glyoxylate aminotransferase, EC 2.6.1.45
   L-serine + glyoxylate <=> glycine + 3-hydroxypyruvate  (intracellular)
   Genes: Xcel_0754

9. L-Allothreonine acetaldehyde-lyase, EC 4.1.2.48, 4.1.2.49, 4.1.2.5
   glycine + acetaldehyde <=> L-allothreonine zwitterion  (intracellular)
   Genes: Xcel_0112

10. L-threonine acetaldehyde-lyase (glycine-forming), EC 4.1.2.48, 4.1.2.5
   glycine + acetaldehyde <=> L-threonine zwitterion  (intracellular)
   Genes: Xcel_0112 or MetaCyc_GHA2_115_MONOMER

11. L-threonine ammonia-lyase (2-oxobutanoate-forming), EC 4.3.1.19
   NH4(+) + 2-oxobutanoate <=> L-threonine zwitterion  (intracellular)
   Genes: Xcel_2636 or MetaCyc_GHA2_2685_MONOMER

12. O-phospho-L-homoserine phosphate-lyase (adding water;L-threonine-forming), EC 4.2.3.1, 4.2.99.2
   O-phosphonato-L-homoserine(2-) + H2O <=> L-threonine zwitterion + phosphate  (intracellular)
   Genes: Xcel_2464 or MetaCyc_GHA2_2513_MONOMER

13. L-threonine:NAD+ oxidoreductase, EC 1.1.1.103
   2 H(+) + NADH(2-) + L-2-amino-3-oxobutanoate <=> L-threonine zwitterion + NAD(+)  (intracellular)
   Genes: MetaCyc_GHA2_227_MONOMER

14. 3-Phospho-D-glycerate:NAD+ 2-oxidoreductase, EC 1.1.1.95
   H(+) + NADH(2-) + 3-phospho-hydroxypyruvate <=> 3-phospho-D-glycerate + NAD(+)  (intracellular)
   Genes: Xcel_1261 or MetaCyc_GHA2_1287_MONOMER

15. 2-Phospho-D-glycerate 2,3-phosphomutase, EC 5.4.2.1, 5.4.2.4
   3-phospho-D-glycerate <=> 2-phospho-D-glycerate  (intracellular)
   Genes: Xcel_0116 or Xcel_0155 or Xcel_2083 or Xcel_2249 or Xcel_2433 or Xcel_2972 or MetaCyc_GHA2_119_MONOMER or MetaCyc_GHA2_158_MONOMER or MetaCyc_GHA2_454_MONOMER or MetaCyc_GHA2_2121_MONOMER or MetaCyc_GHA2_2292_MONOMER or MetaCyc_GHA2_2482_MONOMER or MetaCyc_GHA2_3026_MONOMER

16. ATP:(R)-glycerate 3-phosphotransferase, EC 2.7.1.31
   H(+) + 3-phospho-D-glycerate + ADP <=> D-glycerate + ATP  (intracellular)
   Genes: Xcel_2626 or MetaCyc_GHA2_2675_MONOMER

17. L-Homoserine:NAD+ oxidoreductase, EC 1.1.1.3
   H(+) + NADH(2-) + L-aspartate 4-semialdehyde <=> L-homoserine zwitterion + NAD(+)  (intracellular)
   Genes: Xcel_2465

18. ATP:L-homoserine O-phosphotransferase, EC 2.7.1.39
   H(+) + O-phosphonato-L-homoserine(2-) + ADP <=> ATP + L-homoserine zwitterion  (intracellular)
   Genes: Xcel_2463 or MetaCyc_GHA2_2512_MONOMER

19. L-homoserine:NADP+ oxidoreductase, EC 1.1.1.3
   H(+) + L-aspartate 4-semialdehyde + NADPH <=> L-homoserine zwitterion + NADP(+)  (intracellular)
   Genes: Xcel_2465 or MetaCyc_GHA2_2514_MONOMER

20. L-Aspartate-4-semialdehyde:NADP+ oxidoreductase (phosphorylating), EC 1.2.1.11
   H(+) + 4-phosphonato-L-aspartic acid(2-) + NADPH <=> L-aspartate 4-semialdehyde + NADP(+) + phosphate  (intracellular)
   Genes: Xcel_0283 or MetaCyc_GHA2_293_MONOMER

21. dihydrolipoylprotein:NAD+ oxidoreductase, EC 1.8.1.4
   H(+) + NADH(2-) + lipoylprotein <=> dihydrolipoylprotein + NAD(+)  (intracellular)
   Genes: Xcel_1007 or Xcel_1076 or Xcel_2352

22. S-aminomethyldihydrolipoylprotein:(6S)-tetrahydrofolate aminomethyltransferase (ammonia-forming), EC 2.1.2.10
   NH4(+) + dihydrolipoylprotein + (6R)-5,10-methylenetetrahydrofolate <=> (6S)-5,6,7,8-tetrahydrofolate + S(8)-aminomethyldihydrolipoylprotein  (intracellular)
   Genes: Xcel_0045 or Xcel_0754

23. glycine:lipoylprotein oxidoreductase (decarboxylating and acceptor-aminomethylating), EC 1.4.4.2
   CO(2) + S(8)-aminomethyldihydrolipoylprotein <=> glycine + lipoylprotein  (intracellular)
   Genes: Xcel_0044

24. glycine:oxygen oxidoreductase (deaminating), EC 1.4.3.19, 1.4.3.3
   H2O + glycine + dioxygen <=> NH4(+) + hydrogen peroxide + glyoxylate  (intracellular)
   Genes: MetaCyc_GHA2_1485_MONOMER

25. aminoacetone:oxygen oxidoreductase(deaminating), EC 1.4.3.21, 1.4.3.4
   NH4(+) + hydrogen peroxide + methylglyoxal <=> ammonioacetone + H2O + dioxygen  (intracellular)
   Genes: Xcel_0068 or Xcel_3066 or MetaCyc_GHA2_3121_MONOMER

26. L-cystathionine cysteine-lyase (deaminating; 2-oxobutanoate-forming), EC 4.4.1.1
   H2O + L-cystathionine dizwitterion <=> NH4(+) + 2-oxobutanoate + L-cysteine zwitterion  (intracellular)
   Genes: MetaCyc_GHA2_1135_MONOMER

27. ATP:L-aspartate 4-phosphotransferase, EC 2.7.2.4
   ATP + L-aspartate(1-) <=> 4-phosphonato-L-aspartic acid(2-) + ADP  (intracellular)
   Genes: Xcel_0282 or MetaCyc_GHA2_292_MONOMER

28. 3-Phosphoserine:2-oxoglutarate aminotransferase, EC 2.6.1.52
   2-oxoglutarate + O-phospho-L-serine <=> 3-phospho-hydroxypyruvate + L-glutamate  (intracellular)
   Genes: Xcel_2846 or MetaCyc_GHA2_2899_MONOMER

29. L-2,4-diaminobutanoate carboxy-lyase, EC 4.1.1.86
   H(+) + L-2,4-diazaniumylbutyrate <=> CO(2) + propane-1,3-diamine  (intracellular)
   Genes: Xcel_1803

Genes: Xcel_0116, Xcel_0155, Xcel_2083, Xcel_2249, Xcel_2433, Xcel_2972, MetaCyc_GHA2_119_MONOMER, MetaCyc_GHA2_158_MONOMER, MetaCyc_GHA2_454_MONOMER, MetaCyc_GHA2_2121_MONOMER, MetaCyc_GHA2_2292_MONOMER, MetaCyc_GHA2_2482_MONOMER, MetaCyc_GHA2_3026_MONOMER, Xcel_2626, MetaCyc_GHA2_2675_MONOMER, Xcel_1261, MetaCyc_GHA2_1287_MONOMER, Xcel_2671, MetaCyc_GHA2_1135_MONOMER, MetaCyc_GHA2_2720_MONOMER, Xcel_0112, Xcel_0282, MetaCyc_GHA2_292_MONOMER, Xcel_2846, MetaCyc_GHA2_2899_MONOMER, Xcel_1419, MetaCyc_GHA2_1448_MONOMER, Xcel_0754, Xcel_0045, MetaCyc_GHA2_771_MONOMER, Xcel_2636, MetaCyc_GHA2_2685_MONOMER, MetaCyc_GHA2_115_MONOMER, Xcel_2464, MetaCyc_GHA2_2513_MONOMER, Xcel_0283, MetaCyc_GHA2_293_MONOMER, Xcel_2463, MetaCyc_GHA2_2512_MONOMER, Xcel_0044, Xcel_2465, MetaCyc_GHA2_2514_MONOMER, Xcel_0068, Xcel_3066, MetaCyc_GHA2_3121_MONOMER, Xcel_1007, Xcel_1076, Xcel_2352, Xcel_1500, Xcel_1501, MetaCyc_GHA2_1530_MONOMER, MetaCyc_GHA2_1531_MONOMER, Xcel_1803, Xcel_1840, Xcel_1940, MetaCyc_GHA2_227_MONOMER, MetaCyc_GHA2_1485_MONOMER

Subsystem: Glycine, serine and threonine metabolism